Cardiolipin Biosynthesis CL(i-14:0/a-15:0/19:0/a-21:0) (SMP0365105)

Organism: Homo sapiens
Category: Metabolite Pathway / Metabolic

Reactions among these elements
1. Dihydroxyacetone phosphate + NADH => Glycerol 3-phosphate + NAD; enzyme: Glycerol-3-phosphate dehydrogenase [NAD(+)], cytoplasmic (GPD1)
2. Isotetradecanoyl-CoA + Glycerol 3-phosphate => Coenzyme A + LysoPA(i-14:0/0:0); enzyme: Glycerol-3-phosphate acyltransferase (GPAM)
3. LysoPA(i-14:0/0:0) + Anteisopentadecanoyl-CoA => PA(i-14:0/a-15:0) + Coenzyme A; enzyme: 1-Acyl-sn-glycerol-3-phosphate acyltransferase epsilon (AGPAT5)
4. Cytidine triphosphate + PA(i-14:0/a-15:0) => Pyrophosphate + CDP-DG(i-14:0/a-15:0); enzyme: Phosphatidate cytidylyltransferase 2 (CDS2)
5. CDP-DG(i-14:0/a-15:0) + Glycerol 3-phosphate => PGP(i-14:0/a-15:0) + Cytidine monophosphate; enzyme: CDP-diacylglycerol--glycerol-3-phosphate 3-phosphatidyltransferase, mitochondrial (PGS1)

Proteins
Glycerol-3-phosphate dehydrogenase [NAD(+)], cytoplasmic (GPD1, P21695); 1-Acyl-sn-glycerol-3-phosphate acyltransferase epsilon (AGPAT5, Q9NUQ2); Phosphatidate cytidylyltransferase 2 (CDS2, O95674); CDP-diacylglycerol--glycerol-3-phosphate 3-phosphatidyltransferase, mitochondrial (PGS1, Q32NB8); Phosphatidylglycerophosphatase and protein-tyrosine phosphatase 1 (PTPMT1, Q8WUK0); Cardiolipin synthase (CRLS1, Q9UJA2); Glycerol-3-phosphate acyltransferase

Genes in the diagram
GPAM

Metabolites
Anteisopentadecanoyl-CoA; CDP-DG(i-14:0/a-15:0); Coenzyme A; Cytidine monophosphate; Cytidine triphosphate; Dihydroxyacetone phosphate; Glycerol 3-phosphate; Hydrogen Ion; Isotetradecanoyl-CoA; LysoPA(i-14:0/0:0); NAD; NADH; PA(i-14:0/a-15:0); PG(16:0/16:0); PGP(i-14:0/a-15:0); Phosphate; Pyrophosphate; Water

Summary
Cardiolipin (CL) is an important component of the inner mitochondrial membrane where it constitutes about 20% of the total lipid composition. It is essential for the optimal function of numerous enzymes that are involved in mitochondrial energy metabolism (Wikipedia). Cardiolipin biosynthesis occurs mainly in the mitochondria, but there also exists an alternative synthesis route for CDP-diacylglycerol that takes place in the endoplasmic reticulum. This second route may supplement this pathway. All membrane-localized enzymes are coloured dark green in the image. First, dihydroxyacetone phosphate (or glycerone phosphate) from glycolysis is used by the cytosolic enzyme glycerol-3-phosphate dehydrogenase [NAD(+)] to synthesize sn-glycerol 3-phosphate. Second, the mitochondrial outer membrane enzyme glycerol-3-phosphate acyltransferase esterifies an acyl-group to the sn-1 position of sn-glycerol 3-phosphate to form 1-acyl-sn-glycerol 3-phosphate (lysophosphatidic acid or LPA). Third, the enzyme 1-acyl-sn-glycerol-3-phosphate acyltransferase converts LPA into phosphatidic acid (PA or 1,2-diacyl-sn-glycerol 3-phosphate) by esterifying an acyl-group to the sn-2 position of the glycerol backbone. PA is then transferred to the inner mitochondrial membrane to continue cardiolipin synthesis. Fourth, magnesium-dependent phosphatidate cytidylyltransferase catalyzes the conversion of PA into CDP-diacylglycerol. Fifth, CDP-diacylglycerol--glycerol-3-phosphate 3-phosphatidyltransferase synthesizes phosphatidylglycerophosphate (PGP). Sixth, phosphatidylglycerophosphatase and protein-tyrosine phosphatase dephosphorylates PGP to form phosphatidylglycerol (PG). Last, cardiolipin synthase catalyzes the synthesis of cardiolipin by transferring a phosphatidyl group from a second CDP-diacylglycerol to PG. It requires a divalent metal cation cofactor.

References
PMID 16678169, PMID 21173190, PMID 22409430, PMID 16460752, PMID 24549054, PMID 7772607, PMID 14702039, PMID 17974005